Reactions with no subsystem in an organism or community that the file does not name
Subsystem of AAA027D23_SEED_model (celawson87/reverseEcology), a genome-scale metabolic model of an organism or community that the file does not name. It holds 108 reactions and 69 genes.

reaction | equation | compartment | EC | gene rule | PMID
aminopeptidase | H+ + H2O + met-L-ala-L <-> L-Methionine + L-Alanine | cytosol_0 | - | AAA027D23_CDS_118 | -
aminopeptidase | H2O + ala-L-Thr-L <-> L-Threonine + L-Alanine | cytosol_0 | - | AAA027D23_CDS_118 | -
aminopeptidase | H2O + ala-L-glu-L <-> L-Glutamate + L-Alanine | cytosol_0 | - | AAA027D23_CDS_118 | -
aminopeptidase | H2O + gly-glu-L <-> L-Glutamate + Glycine | cytosol_0 | - | AAA027D23_CDS_118 | -
4-Hydroxy-L-glutamate:2-oxoglutarate aminotransferase | 4-Hydroxy-L-glutamate + 2-Oxoglutarate <-> 4-Hydroxy-2-oxoglutarate + L-Glutamate | cytosol_0 | 2.6.1.23 | AAA027D23_CDS_272 | -
GramNegativeBiomass auto biomass | 0.010648 Dianteisoheptadecanoylphosphatidylglycerol + 0.00309647 FAD + 0.00309647 2-Demethylmenaquinone 8 + 0.241799 L-Isoleucine + 0.50987 Glycine + 0.010648 Diisoheptadecanoylphosphatidylethanolamine + 0.00309647 NADP + 0.427934 L-Alanine + Protein biosynthesis + 0.0761465 L-Cysteine + 0.010648 Diisoheptadecanoylphosphatidylglycerol + 0.00309647 Zn2+ + 0.0250106 core oligosaccharide lipid A + 35.5403 H2O + 0.127801 L-Methionine + 0.154519 L-Phenylalanine + 0.0152723 dGTP + 0.0250106 Peptidoglycan polymer (n subunits) + 0.120677 L-Tyrosine + 0.00309647 CoA + 0.010648 Dianteisoheptadecanoylphosphatidylethanolamine + 0.00309647 Siroheme + 0.135407 GTP + 0.00309647 Cl- + 0.00309647 5-Methyltetrahydrofolate + 0.184355 L-Proline + 0.0908319 UTP + 0.00309647 Tetrahydrofolate + 0.00309647 Cu2+ + 0.352233 L-Valine + 0.010648 Stearoylcardiolipin (B. subtilis) + 0.00309647 10-Formyltetrahydrofolate + 0.375389 L-Leucine + 0.00309647 Spermidine + 0.00309647 Mn2+ + 0.00309647 Mg + 0.200831 L-Aspartate + 0.211073 L-Threonine + 0.285438 L-Lysine + 0.00309647 Putrescine + 0.00309647 Sulfate + 0.010648 Phosphatidylglycerol dioctadecanoyl + 0.010648 Isoheptadecanoylcardiolipin (B. subtilis) + 0.0792636 L-Histidine + 0.0472019 L-Tryptophan + RNA transcription + 0.00309647 TPP + 0.200831 L-Asparagine + 0.0250106 Bactoprenyl diphosphate + 0.179456 L-Serine + 0.219088 L-Glutamine + DNA replication + 0.00309647 Riboflavin + 0.00309647 Ca2+ + 0.0152723 dCTP + 0.00309647 Fe2+ + 0.010648 Anteisoheptadecanoylcardiolipin (B. subtilis) + 0.00309647 GSH + 0.00309647 Pyridoxal phosphate + 0.00309647 NAD + 0.00309647 Calomide + 0.00309647 Menaquinone 8 + 0.0167698 TTP + 0.00309647 Co2+ + 0.00309647 K+ + 0.0167698 dATP + 0.00309647 Ubiquinone-8 + 40.1102 ATP + 0.00309647 fe3 + 0.00309647 ACP + 0.00309647 S-Adenosyl-L-methionine + 0.0841036 CTP + 0.010648 phosphatidylethanolamine dioctadecanoyl + 0.246697 L-Arginine + 0.00309647 Heme + 0.219088 L-Glutamate -> 40 ADP + 0.0250106 Peptidoglycan polymer (n-1 subunits) + 0.00309647 Dimethylbenzimidazole + 40 H+ + 0.00309647 Cobinamide + 0.00309647 apo-ACP + Biomass + 0.484602 PPi + 39.9969 Phosphate | cytosol_0 | - | - | -
aminopeptidase | gly-asp-L + H2O <-> L-Aspartate + Glycine | cytosol_0 | 3.4.13.18 | AAA027D23_CDS_118 | -
Gly-Cys aminopeptidase | Gly-Cys + H2O <-> L-Cysteine + Glycine | cytosol_0 | 3.4.11.2 | AAA027D23_CDS_118 | -
aminopeptidase | gly-asn-L + H2O <-> L-Asparagine + Glycine | cytosol_0 | - | AAA027D23_CDS_118 | -
Gly-Leu aminopeptidase | Gly-Leu + H2O <-> L-Leucine + Glycine | cytosol_0 | 3.4.11.2 | AAA027D23_CDS_118 | -
aminopeptidase | H2O + L-alanylglycine <-> L-Alanine + Glycine | cytosol_0 | 3.4.13.18 | AAA027D23_CDS_118 | -
aminopeptidase | H2O + Gly-Gln <-> L-Glutamine + Glycine | cytosol_0 | 3.4.13.18 | AAA027D23_CDS_118 | -
Gly-Phe aminopeptidase | Gly-Phe + H2O <-> L-Phenylalanine + Glycine | cytosol_0 | 3.4.11.2 | AAA027D23_CDS_118 | -
Gly-Try aminopeptidase | H2O + Gly-Tyr <-> L-Tyrosine + Glycine | cytosol_0 | 3.4.11.2 | AAA027D23_CDS_118 | -
aminopeptidase | Gly-Met + H2O <-> L-Methionine + Glycine | cytosol_0 | 3.4.13.18 | AAA027D23_CDS_118 | -
thiazole phosphate synthesis | ATP + 1-deoxy-D-xylulose5-phosphate + L-Tyrosine + L-Cysteine -> 4-Hydroxy-benzylalcohol + AMP + 4-Methyl-5--2-phosphoethyl-thiazole + L-Alanine + H2O + CO2 + PPi | cytosol_0 | - | AAA027D23_CDS_524 and unknown gene and AAA027D23_CDS_895 and unknown genes | -
aminopeptidase | H2O + ala-L-asp-L <-> L-Aspartate + L-Alanine | cytosol_0 | 3.4.13.18 | AAA027D23_CDS_118 | -
aminopeptidase | H2O + Ala-His <-> L-Histidine + L-Alanine | cytosol_0 | 3.4.13.18 | AAA027D23_CDS_118 | -
aminopeptidase | H2O + Ala-Gln <-> L-Glutamine + L-Alanine | cytosol_0 | 3.4.13.18 | AAA027D23_CDS_118 | -
2-Methylpropanoyl-CoA:oxygen 2,3-oxidoreductase | 2 Isobutyryl-CoA + O2 -> 2 Methacrylyl-CoA + 2 H2O | cytosol_0 | 1.3.99.2 | AAA027D23_CDS_409 | -
aldehyde dehydrogenase (glyoxylate, NAD) | H2O + Glyoxalate + NAD <-> 2 H+ + Oxalate + NADH | cytosol_0 | - | AAA027D23_CDS_920 or AAA027D23_CDS_655 or AAA027D23_CDS_823 or AAA027D23_CDS_206 | -
NCAIR synthetase and NCAIR mutase | ATP + AIR + H2CO3 -> 5'-Phosphoribosyl-4-carboxy-5-aminoimidazole + H+ + Phosphate + ADP | cytosol_0 | - | AAA027D23_CDS_1098 and unknown gene | -
isoheptadecanoyl-CDPdiacylglycerol:sn-glycerol-3-phosphate 3-phosphatidyltransferase | CDP-1,2-diisoheptadecanoylglycerol + Glycerol-3-phosphate <-> Diisoheptadecanoylphosphatidylglycerophosphate + CMP | cytosol_0 | 2.7.8.5 | AAA027D23_CDS_121 | -
3-Oxooctodecanoyl-ACP:malonyl-[acyl-carrier-protein] C-acyltransferase (decarboxylating) | H+ + hexadecanoyl-acp + Malonyl-acyl-carrierprotein- -> ACP + CO2 + 3-Oxooctodecanoyl-ACP | cytosol_0 | 2.3.1.0 | unknown gene and AAA027D23_CDS_549 | -
2-methylpropionyl-CoA:[acyl-carrier-protein] transferase | ACP + Isobutyryl-CoA <-> CoA + isobutyryl-ACP | cytosol_0 | 2.3.1.0 | AAA027D23_CDS_552 | -
2-methylpropionyl-ACP:malonyl-[acyl-carrier-protein] C-acyltransferase (decarboxylating) | H+ + Malonyl-acyl-carrierprotein- + isobutyryl-ACP -> ACP + CO2 + 4-methyl-3-oxo-pentanoyl-ACP | cytosol_0 | 2.3.1.0 | unknown gene and AAA027D23_CDS_549 | -
13-methyl-tetra-decanoyl-ACP:[acyl-carrier-protein] transferase | 13-methyl-tetra-decanoyl-ACP + CoA <-> ACP + fa3coa | cytosol_0 | 2.3.1.0 | AAA027D23_CDS_552 | -
14-methyl-hexa-decanoyl-ACP:[acyl-carrier-protein] transferase | 14-methyl-hexa-decanoyl-ACP + CoA <-> fa12coa + ACP | cytosol_0 | 2.3.1.0 | AAA027D23_CDS_552 | -
stearyl-ACP:[acyl-carrier-protein] transferase | Octodecanoyl-ACP + CoA <-> ACP + strcoa | cytosol_0 | 2.3.1.3 | AAA027D23_CDS_552 | -
3-methylbutanoyl-CoA:[acyl-carrier-protein] transferase | ACP + Isovaleryl-CoA <-> isovaleryl-ACP + CoA | cytosol_0 | 2.3.1.0 | AAA027D23_CDS_552 | -
3-methylbutanoyl-ACP:malonyl-[acyl-carrier-protein] C-acyltransferase (decarboxylating) | H+ + isovaleryl-ACP + Malonyl-acyl-carrierprotein- -> 5-methyl-3-oxo-hexanoyl-ACP + ACP + CO2 | cytosol_0 | 2.3.1.0 | unknown gene and AAA027D23_CDS_549 | -
14-methyl-pentadecanoyl-ACP:[acyl-carrier-protein] transferase | 14-methyl-pentadecanoyl-ACP + CoA <-> ACP + fa6coa | cytosol_0 | 2.3.1.0 | AAA027D23_CDS_552 | -
12-methyl-tridecanoyl-ACP:[acyl-carrier-protein] transferase | 12-methyl-tridecanoyl-ACP + CoA <-> ACP + fa1coa | cytosol_0 | 2.3.1.0 | AAA027D23_CDS_552 | -
12-methyl-tetra-decanoyl-ACP:[acyl-carrier-protein] transferase | 12-methyl-tetra-decanoyl-ACP + CoA <-> ACP + fa4coa | cytosol_0 | 2.3.1.0 | AAA027D23_CDS_552 | -
2-methylbutanoyl-CoA:[acyl-carrier-protein] transferase | ACP + 2-Methylbutyryl-CoA <-> 2-methylbutyryl-ACP + CoA | cytosol_0 | 2.3.1.0 | AAA027D23_CDS_552 | -
4-methyl-3-oxo-hexanoyl-ACP:malonyl-[acyl-carrier-protein] C-acyltransferase (decarboxylating) | H+ + 2-methylbutyryl-ACP + Malonyl-acyl-carrierprotein- -> 4-methyl-3-oxo-hexanoyl-ACP + ACP + CO2 | cytosol_0 | 2.3.1.0 | unknown gene and AAA027D23_CDS_549 | -
tetradecanoyl-ACP:[acyl-carrier-protein] transferase | CoA + Myristoyl-ACP <-> ACP + Myristoyl-CoA | cytosol_0 | 2.3.1.1 | AAA027D23_CDS_552 | -
15-methyl-hexa-decanoyl-ACP:[acyl-carrier-protein] transferase | 15-methyl-hexa-decanoyl-ACP + CoA <-> ACP + fa11coa | cytosol_0 | 2.3.1.0 | AAA027D23_CDS_552 | -
4-methyl-3-oxo-hexanoyl-ACP:NADP+ oxidoreductase | 4-methyl-3-oxo-hexanoyl-ACP + H+ + NADPH <-> NADP + 4-methyl-3-hydroxy-hexanoyl-ACP | cytosol_0 | 1.1.1.0 | AAA027D23_CDS_413 or AAA027D23_CDS_518 or AAA027D23_CDS_412 or AAA027D23_CDS_418 | -
5-methyl-3-oxo-hexanoyl-ACP:NADP+ oxidoreductase | 5-methyl-3-oxo-hexanoyl-ACP + H+ + NADPH <-> NADP + 5-methyl-3-hydroxy-hexanoyl-ACP | cytosol_0 | 1.1.1.0 | AAA027D23_CDS_413 or AAA027D23_CDS_518 or AAA027D23_CDS_412 or AAA027D23_CDS_418 | -
4-methyl-3-oxo-pentanoyl-ACP:NADP+ oxidoreductase | H+ + 4-methyl-3-oxo-pentanoyl-ACP + NADPH <-> NADP + 4-methyl-3-hydroxy-pentanoyl-ACP | cytosol_0 | 1.1.1.0 | AAA027D23_CDS_413 or AAA027D23_CDS_518 or AAA027D23_CDS_412 or AAA027D23_CDS_418 | -
3-Hydroxyoctodecanoyl-ACP:NADP+ oxidoreductase | H+ + 3-Oxooctodecanoyl-ACP + NADPH <-> NADP + 3-Hydroxyoctodecanoyl-ACP | cytosol_0 | 1.1.1.0 | AAA027D23_CDS_413 or AAA027D23_CDS_518 or AAA027D23_CDS_412 or AAA027D23_CDS_418 | -
2-Methyl-3-oxopropanoate:NAD+ oxidoreductase (CoA-propanoylating) | 3-Oxo-2-methylpropanoate + NAD + CoA <-> Propionyl-CoA + CO2 + NADH | cytosol_0 | 1.2.1.27 | AAA027D23_CDS_763 or AAA027D23_CDS_372 | -
NAD kinase (dTTP) | TTP + NAD <-> NADP + dTDP | cytosol_0 | 2.7.1.23 | AAA027D23_CDS_81 | -
9-methyl-decanoyl-ACP:malonyl-[acyl-carrier-protein] C-acyltransferase (decarboxylating) | 9-methyl-decanoyl-ACP + H+ + Malonyl-acyl-carrierprotein- -> ACP + CO2 + 11-methyl-3-oxo-dodecanoyl-ACP | cytosol_0 | 2.3.1.0 | unknown gene and AAA027D23_CDS_549 | -
11-methyl-3-oxo-dodecanoyl-ACP:NADP+ oxidoreductase | H+ + 11-methyl-3-oxo-dodecanoyl-ACP + NADPH <-> 11-methyl-3-hydroxy-dodecanoyl-ACP + NADP | cytosol_0 | 1.1.1.0 | AAA027D23_CDS_413 or AAA027D23_CDS_518 or AAA027D23_CDS_412 or AAA027D23_CDS_418 | -
Protein biosynthesis | -> Protein biosynthesis | cytosol_0 | - | AAA027D23_CDS_1061 and unknown genes and AAA027D23_CDS_1040 and unknown genes and AAA027D23_CDS_457 and unknown genes and AAA027D23_CDS_357 and unknown genes and AAA027D23_CDS_729 and unknown gene and AAA027D23_CDS_856 and unknown genes and AAA027D23_CDS_394 and unknown genes and AAA027D23_CDS_865 and AAA027D23_CDS_108 and unknown genes and AAA027D23_CDS_866 and AAA027D23_CDS_278 and unknown genes and AAA027D23_CDS_803 and AAA027D23_CDS_280 and AAA027D23_CDS_230 and unknown genes and AAA027D23_CDS_107 and AAA027D23_CDS_110 and unknown genes and AAA027D23_CDS_277 and unknown genes and (AAA027D23_CDS_724 or AAA027D23_CDS_741) and unknown gene and AAA027D23_CDS_857 and unknown gene and AAA027D23_CDS_279 and AAA027D23_CDS_339 and AAA027D23_CDS_599 and unknown genes and (AAA027D23_CDS_426 or AAA027D23_CDS_138) and unknown gene and AAA027D23_CDS_859 and AAA027D23_CDS_358 | -
4-methyl-hexanoyl-ACP:malonyl-[acyl-carrier-protein] C-acyltransferase (decarboxylating) | H+ + Malonyl-acyl-carrierprotein- + 4-methyl-hexanoyl-ACP -> ACP + CO2 + 6-methyl-3-oxo-octanoyl-ACP | cytosol_0 | 2.3.1.0 | unknown gene and AAA027D23_CDS_549 | -
6-methyl-3-oxo-octanoyl-ACP:NADP+ oxidoreductase | H+ + 6-methyl-3-oxo-octanoyl-ACP + NADPH <-> 6-methyl-3-hydroxy-octanoyl-ACP + NADP | cytosol_0 | 1.1.1.0 | AAA027D23_CDS_413 or AAA027D23_CDS_518 or AAA027D23_CDS_412 or AAA027D23_CDS_418 | -
6-methyl-octanoyl-ACP:malonyl-[acyl-carrier-protein] C-acyltransferase (decarboxylating) | H+ + 6-methyl-octanoyl-ACP + Malonyl-acyl-carrierprotein- -> ACP + CO2 + 8-methyl-3-oxo-decanoyl-ACP | cytosol_0 | 2.3.1.0 | unknown gene and AAA027D23_CDS_549 | -
8-methyl-3-oxo-decanoyl-ACP:NADP+ oxidoreductase | H+ + 8-methyl-3-oxo-decanoyl-ACP + NADPH <-> NADP + 8-methyl-3-hydroxy-decanoyl-ACP | cytosol_0 | 1.1.1.0 | AAA027D23_CDS_413 or AAA027D23_CDS_518 or AAA027D23_CDS_412 or AAA027D23_CDS_418 | -
DNA replication | -> DNA replication | cytosol_0 | - | unknown genes and AAA027D23_CDS_699 and unknown genes and AAA027D23_CDS_725 and (AAA027D23_CDS_828 or AAA027D23_CDS_778) and unknown genes and AAA027D23_CDS_641 and unknown genes and AAA027D23_CDS_289 and unknown genes and AAA027D23_CDS_1071 and AAA027D23_CDS_442 and unknown genes | -
Phosphatidylglycerol synthase (n-C16:0) | Glycerol-3-phosphate + CDP-1,2-dihexadecanoylglycerol <-> Phosphatidylglycerophosphate dihexadecanoyl + CMP | cytosol_0 | 2.7.8.5 | AAA027D23_CDS_121 | -
6-methyl-heptanoyl-ACP:malonyl-[acyl-carrier-protein] C-acyltransferase (decarboxylating) | H+ + Malonyl-acyl-carrierprotein- + 6-methyl-heptanoyl-ACP -> 8-methyl-3-oxo-nonanoyl-ACP + ACP + CO2 | cytosol_0 | 2.3.1.0 | unknown gene and AAA027D23_CDS_549 | -
8-methyl-3-oxo-nonanoyl-ACP:NADP+ oxidoreductase | 8-methyl-3-oxo-nonanoyl-ACP + H+ + NADPH <-> 8-methyl-3-hydroxy-nonanoyl-ACP + NADP | cytosol_0 | 1.1.1.0 | AAA027D23_CDS_413 or AAA027D23_CDS_518 or AAA027D23_CDS_412 or AAA027D23_CDS_418 | -
succinate dehyrdogenase | Ubiquinone-8 + FADH2 -> FAD + Ubiquinol-8 | cytosol_0 | - | AAA027D23_CDS_461 and AAA027D23_CDS_460 | -
8-methyl-nonanoyl-ACP:malonyl-[acyl-carrier-protein] C-acyltransferase (decarboxylating) | 8-methyl-nonanoyl-ACP + H+ + Malonyl-acyl-carrierprotein- -> ACP + 10-methyl-3-oxo-undecanoyl-ACP + CO2 | cytosol_0 | 2.3.1.0 | unknown gene and AAA027D23_CDS_549 | -
10-methyl-3-oxo-undecanoyl-ACP:NADP+ oxidoreductase | H+ + 10-methyl-3-oxo-undecanoyl-ACP + NADPH <-> NADP + 10-methyl-3-hydroxy-undecanoyl-ACP | cytosol_0 | 1.1.1.0 | AAA027D23_CDS_413 or AAA027D23_CDS_518 or AAA027D23_CDS_412 or AAA027D23_CDS_418 | -
anteisopentadecanoyl-CDPdiacylglycerol:sn-glycerol-3-phosphate 3-phosphatidyltransferase | Glycerol-3-phosphate + CDP-1,2-dianteisopentadecanoylglycerol <-> Dianteisopentadecanoylphosphatidylglycerophosphate + CMP | cytosol_0 | 2.7.8.5 | AAA027D23_CDS_121 | -
7-methyl-octanoyl-ACP:malonyl-[acyl-carrier-protein] C-acyltransferase (decarboxylating) | H+ + Malonyl-acyl-carrierprotein- + 7-methyl-octanoyl-ACP -> 9-methyl-3-oxo-decanoyl-ACP + ACP + CO2 | cytosol_0 | 2.3.1.0 | unknown gene and AAA027D23_CDS_549 | -
9-methyl-3-oxo-decanoyl-ACP:NADP+ oxidoreductase | 9-methyl-3-oxo-decanoyl-ACP + H+ + NADPH <-> NADP + 9-methyl-3-hydroxy-decanoyl-ACP | cytosol_0 | 1.1.1.0 | AAA027D23_CDS_413 or AAA027D23_CDS_518 or AAA027D23_CDS_412 or AAA027D23_CDS_418 | -
Phosphatidylglycerol synthase (n-C18:1) | CDP-1,2-dioctadec-11-enoylglycerol + Glycerol-3-phosphate <-> Phosphatidylglycerophosphate dioctadec-11-enoyl + CMP | cytosol_0 | 2.7.8.5 | AAA027D23_CDS_121 | -
Citrate oxaloacetate-lyase ((pro-3S)-CH2COO- -->acetate) | Citrate <-> Oxaloacetate + Acetate | cytosol_0 | 4.1.3.6 | AAA027D23_CDS_408 | -
Dihydrolipoamide:NAD+ oxidoreductase | Dihydrolipoamide + NAD <-> Lipoamide + H+ + NADH | cytosol_0 | 1.8.1.4 | AAA027D23_CDS_464 | -
Phosphatidylglycerol synthase (n-C14:1) | Glycerol-3-phosphate + CDP-1,2-ditetradec-7-enoylglycerol <-> Phosphatidylglycerophosphate ditetradec-7-enoyl + CMP | cytosol_0 | 2.7.8.5 | AAA027D23_CDS_121 | -
RNA transcription | -> RNA transcription | cytosol_0 | - | unknown genes and AAA027D23_CDS_292 and unknown gene and AAA027D23_CDS_858 and unknown genes and AAA027D23_CDS_598 and AAA027D23_CDS_282 and unknown gene and AAA027D23_CDS_283 and unknown genes | -
Phosphatidylglycerol synthase (n-C18:0) | CDP-1,2-dioctadecanoylglycerol + Glycerol-3-phosphate <-> Phosphatidylglycerophosphate dioctadecanoyl + CMP | cytosol_0 | 2.7.8.5 | AAA027D23_CDS_121 | -
4-methyl-pentanoyl-ACP:malonyl-[acyl-carrier-protein] C-acyltransferase (decarboxylating) | H+ + Malonyl-acyl-carrierprotein- + 4-methyl-pentanoyl-ACP -> 6-methyl-3-oxo-heptanoyl-ACP + ACP + CO2 | cytosol_0 | 2.3.1.0 | unknown gene and AAA027D23_CDS_549 | -
6-methyl-3-oxo-heptanoyl-ACP:NADP+ oxidoreductase | 6-methyl-3-oxo-heptanoyl-ACP + H+ + NADPH <-> NADP + 6-methyl-3-hydroxy-heptanoyl-ACP | cytosol_0 | 1.1.1.0 | AAA027D23_CDS_413 or AAA027D23_CDS_518 or AAA027D23_CDS_412 or AAA027D23_CDS_418 | -
isohexadecanoyl-CDPdiacylglycerol:sn-glycerol-3-phosphate 3-phosphatidyltransferase | CDP-1,2-diisohexadecanoylglycerol + Glycerol-3-phosphate <-> Diisohexadecanoylphosphatidylglycerophosphate + CMP | cytosol_0 | 2.7.8.5 | AAA027D23_CDS_121 | -
Phosphatidylglycerol synthase (n-C12:0) | Glycerol-3-phosphate + CDP-1,2-didodecanoylglycerol <-> Phosphatidylglycerophosphate didodecanoyl + CMP | cytosol_0 | 2.7.8.5 | AAA027D23_CDS_121 | -
isotetradecanoyl-CDPdiacylglycerol:sn-glycerol-3-phosphate 3-phosphatidyltransferase | Glycerol-3-phosphate + CDP-1,2-diisotetradecanoylglycerol <-> Diisotetradecanoylphosphatidylglycerophosphate + CMP | cytosol_0 | 2.7.8.5 | AAA027D23_CDS_121 | -
5-methyl-hexanoyl-ACP:malonyl-[acyl-carrier-protein] C-acyltransferase (decarboxylating) | H+ + 5-methyl-hexanoyl-ACP + Malonyl-acyl-carrierprotein- -> ACP + CO2 + 7-methyl-3-oxo-octanoyl-ACP | cytosol_0 | 2.3.1.0 | unknown gene and AAA027D23_CDS_549 | -
7-methyl-3-oxo-octanoyl-ACP:NADP+ oxidoreductase | H+ + 7-methyl-3-oxo-octanoyl-ACP + NADPH <-> NADP + 7-methyl-3-hydroxy-octanoyl-ACP | cytosol_0 | 1.1.1.0 | AAA027D23_CDS_413 or AAA027D23_CDS_518 or AAA027D23_CDS_412 or AAA027D23_CDS_418 | -
12-methyl-tridecanoyl-ACP:malonyl-[acyl-carrier-protein] C-acyltransferase (decarboxylating) | H+ + 12-methyl-tridecanoyl-ACP + Malonyl-acyl-carrierprotein- -> ACP + CO2 + 14-methyl-3-oxo-pentadecanoyl-ACP | cytosol_0 | 2.3.1.0 | unknown gene and AAA027D23_CDS_549 | -
14-methyl-3-oxo-pentadecanoyl-ACP:NADP+ oxidoreductase | H+ + 14-methyl-3-oxo-pentadecanoyl-ACP + NADPH <-> NADP + 14-methyl-3-hydroxy-pentadecanoyl-ACP | cytosol_0 | 1.1.1.0 | AAA027D23_CDS_413 or AAA027D23_CDS_518 or AAA027D23_CDS_412 or AAA027D23_CDS_418 | -
8-methyl-decanoyl-ACP:malonyl-[acyl-carrier-protein] C-acyltransferase (decarboxylating) | 8-methyl-decanoyl-ACP + H+ + Malonyl-acyl-carrierprotein- -> ACP + CO2 + 10-methyl-3-oxo-dodecanoyl-ACP | cytosol_0 | 2.3.1.0 | unknown gene and AAA027D23_CDS_549 | -
10-methyl-3-oxo-dodecanoyl-ACP:NADP+ oxidoreductase | H+ + 10-methyl-3-oxo-dodecanoyl-ACP + NADPH <-> 10-methyl-3-hydroxy-dodecanoyl-ACP + NADP | cytosol_0 | 1.1.1.0 | AAA027D23_CDS_413 or AAA027D23_CDS_518 or AAA027D23_CDS_412 or AAA027D23_CDS_418 | -
Phosphatidylglycerol synthase (n-C16:1) | Glycerol-3-phosphate + CDP-1,2-dihexadec-9-enoylglycerol <-> Phosphatidylglycerophosphate dihexadec-9-enoyl + CMP | cytosol_0 | 2.7.8.5 | AAA027D23_CDS_121 | -
11-methyl-dodecanoyl-ACP:malonyl-[acyl-carrier-protein] C-acyltransferase (decarboxylating) | H+ + Malonyl-acyl-carrierprotein- + 11-methyl-dodecanoyl-ACP -> 13-methyl-3-oxo-tetra-decanoyl-ACP + ACP + CO2 | cytosol_0 | 2.3.1.0 | unknown gene and AAA027D23_CDS_549 | -
13-methyl-3-oxo-tetra-decanoyl-ACP:NADP+ oxidoreductase | 13-methyl-3-oxo-tetra-decanoyl-ACP + H+ + NADPH <-> NADP + 13-methyl-3-hydroxy-tetra-decanoyl-ACP | cytosol_0 | 1.1.1.0 | AAA027D23_CDS_413 or AAA027D23_CDS_518 or AAA027D23_CDS_412 or AAA027D23_CDS_418 | -
10-methyl-undecanoyl-ACP:malonyl-[acyl-carrier-protein] C-acyltransferase (decarboxylating) | H+ + Malonyl-acyl-carrierprotein- + 10-methyl-undecanoyl-ACP -> 12-methyl-3-oxo-tridecanoyl-ACP + ACP + CO2 | cytosol_0 | 2.3.1.0 | unknown gene and AAA027D23_CDS_549 | -
12-methyl-3-oxo-tridecanoyl-ACP:NADP+ oxidoreductase | 12-methyl-3-oxo-tridecanoyl-ACP + H+ + NADPH <-> NADP + 12-methyl-3-hydroxy-tridecanoyl-ACP | cytosol_0 | 1.1.1.0 | AAA027D23_CDS_413 or AAA027D23_CDS_518 or AAA027D23_CDS_412 or AAA027D23_CDS_418 | -
aldehyde dehydrogenase (aminoacetaldehyde, NAD) | H2O + NAD + Aminoacetaldehyde -> 2 H+ + NADH + Glycine | cytosol_0 | - | AAA027D23_CDS_920 or AAA027D23_CDS_655 or AAA027D23_CDS_823 or AAA027D23_CDS_206 | -
aminopeptidase | gly-pro-L + H2O -> H+ + L-Proline + Glycine | cytosol_0 | - | AAA027D23_CDS_118 | -
aminopeptidase | H2O + Ala-Leu -> L-Leucine + L-Alanine | cytosol_0 | 3.4.13.18 | AAA027D23_CDS_118 | -
Phosphatidylglycerol synthase (n-C14:0) | CDP-1,2-ditetradecanoylglycerol + Glycerol-3-phosphate <-> Phosphatidylglycerophosphate ditetradecanoyl + CMP | cytosol_0 | 2.7.8.5 | AAA027D23_CDS_121 | -
Glycerone phosphate phosphohydrolase (alkaline optimum) | H2O + Glycerone-phosphate -> H+ + Phosphate + Glycerone | cytosol_0 | 3.1.3.1 | AAA027D23_CDS_665 | -
13-methyl-tetra-decanoyl-ACP:malonyl-[acyl-carrier-protein] C-acyltransferase (decarboxylating) | 13-methyl-tetra-decanoyl-ACP + H+ + Malonyl-acyl-carrierprotein- -> 15-methyl-3-oxo-hexa-decanoyl-ACP + ACP + CO2 | cytosol_0 | 2.3.1.0 | unknown gene and AAA027D23_CDS_549 | -
15-methyl-3-oxo-hexa-decanoyl-ACP:NADP+ oxidoreductase | 15-methyl-3-oxo-hexa-decanoyl-ACP + H+ + NADPH <-> NADP + 15-methyl-3-hydroxy-hexa-decanoyl-ACP | cytosol_0 | 1.1.1.0 | AAA027D23_CDS_413 or AAA027D23_CDS_518 or AAA027D23_CDS_412 or AAA027D23_CDS_418 | -
10-methyl-dodecanoyl-ACP:malonyl-[acyl-carrier-protein] C-acyltransferase (decarboxylating) | 10-methyl-dodecanoyl-ACP + H+ + Malonyl-acyl-carrierprotein- -> ACP + CO2 + 12-methyl-3-oxo-tetra-decanoyl-ACP | cytosol_0 | 2.3.1.0 | unknown gene and AAA027D23_CDS_549 | -
12-methyl-3-oxo-tetra-decanoyl-ACP:NADP+ oxidoreductase | H+ + 12-methyl-3-oxo-tetra-decanoyl-ACP + NADPH <-> 12-methyl-3-hydroxy-tetra-decanoyl-ACP + NADP | cytosol_0 | 1.1.1.0 | AAA027D23_CDS_413 or AAA027D23_CDS_518 or AAA027D23_CDS_412 or AAA027D23_CDS_418 | -
isopentadecanoyl-CDPdiacylglycerol:sn-glycerol-3-phosphate 3-phosphatidyltransferase | Glycerol-3-phosphate + CDP-1,2-diisopentadecanoylglycerol <-> Diisopentadecanoylphosphatidylglycerophosphate + CMP | cytosol_0 | 2.7.8.5 | AAA027D23_CDS_121 | -
anteisoheptadecanoyl-CDPdiacylglycerol:sn-glycerol-3-phosphate 3-phosphatidyltransferase | CDP-1,2-dianteisoheptadecanoylglycerol + Glycerol-3-phosphate <-> Dianteisoheptadecanoylphosphatidylglycerophosphate + CMP | cytosol_0 | 2.7.8.5 | AAA027D23_CDS_121 | -
12-methyl-tetra-decanoyl-ACP:malonyl-[acyl-carrier-protein] C-acyltransferase (decarboxylating) | 12-methyl-tetra-decanoyl-ACP + H+ + Malonyl-acyl-carrierprotein- -> ACP + CO2 + 14-methyl-3-oxo-hexa-decanoyl-ACP | cytosol_0 | 2.3.1.0 | unknown gene and AAA027D23_CDS_549 | -
14-methyl-3-oxo-hexa-decanoyl-ACP:NADP+ oxidoreductase | H+ + 14-methyl-3-oxo-hexa-decanoyl-ACP + NADPH <-> 14-methyl-3-hydroxy-hexa-decanoyl-ACP + NADP | cytosol_0 | 1.1.1.0 | AAA027D23_CDS_413 or AAA027D23_CDS_518 or AAA027D23_CDS_412 or AAA027D23_CDS_418 | -
(S)-2-methylbutanoyl-CoA:oxygen 2,3-oxidoreductase | 2 2-Methylbutyryl-CoA + O2 -> 2 H2O + 2 Tiglyl-CoA | cytosol_0 | 1.3.99.2 | AAA027D23_CDS_409 | -
rxn04132 | H2O + 5-Hydroxyisourate -> CO2 + (R)-Allantoin | cytosol_0 | - | unknown gene | -
rxn04133 | H2O + 5-Hydroxyisourate -> Allantoin + CO2 | cytosol_0 | - | unknown gene | -
EX H | H+ <-> H_b | extracellular_0 | - | - | -
fumarate reductase | Fumarate + Menaquinol 8 <-> Succinate + Menaquinone 8 | cytosol_0 | 1.3.99.1 | (AAA027D23_CDS_461 and AAA027D23_CDS_460) or AAA027D23_CDS_460 | -
fumarate reductase | Fumarate + 2-Demethylmenaquinol 8 <-> Succinate + 2-Demethylmenaquinone 8 | cytosol_0 | 1.3.99.1 | (AAA027D23_CDS_461 and AAA027D23_CDS_460) or AAA027D23_CDS_460 | -
NADH dehydrogenase (demethylmenaquinone-8 & 0 protons) | H+ + NADH + 2-Demethylmenaquinone 8 -> NAD + 2-Demethylmenaquinol 8 | cytosol_0 | 1.6.5.3 | AAA027D23_CDS_421 | -
NADH dehydrogenase (menaquinone-8 & 0 protons) | H+ + NADH + Menaquinone 8 -> NAD + Menaquinol 8 | cytosol_0 | 1.6.5.3 | AAA027D23_CDS_421 | -
(S)-2-Aceto-2-hydroxybutanoate pyruvate-lyase (carboxylating) | 2-Hydroxyethyl-ThPP + 2-Oxobutyrate <-> 2-Aceto-2-hydroxybutanoate + TPP | cytosol_0 | 2.2.1.6 | AAA027D23_CDS_1021 and unknown gene | -
2-Acetolactate pyruvate-lyase (carboxylating) | ALCTT + TPP <-> 2-Hydroxyethyl-ThPP + Pyruvate | cytosol_0 | 2.2.1.6 | AAA027D23_CDS_1021 and unknown gene | -
Acetyl-CoA:carbon-dioxide ligase (ADP-forming) | Carboxybiotin-carboxyl-carrier protein + Acetyl-CoA -> Holo-[carboxylase] + Malonyl-CoA | cytosol_0 | 6.4.1.2 | AAA027D23_CDS_468 and AAA027D23_CDS_468 | -
biotin-carboxyl-carrier-protein:carbon-dioxide ligase (ADP-forming) | ATP + Holo-[carboxylase] + H2CO3 <-> H+ + Phosphate + Carboxybiotin-carboxyl-carrier protein + ADP | cytosol_0 | 6.3.4.14 | AAA027D23_CDS_465 and AAA027D23_CDS_465 and unknown genes | -